One subsystem of ecModel (SysBioChalmers/EnzymeConstrained_humanModels), a genome-scale metabolic model of Homo sapiens: 3590 reactions and 330 genes (part 5 of 15).

986. HMR_5741
   methionine [cytosol] + Na+ [extracellular] + proline [extracellular] -> methionine [extracellular] + Na+ [cytosol] + proline [cytosol]
   Genes: SLC7A6

987. HMR_5847
   lysine [cytosol] + methionine [extracellular] + Na+ [extracellular] -> lysine [extracellular] + methionine [cytosol] + Na+ [cytosol]
   Genes: SLC7A6

988. HMR_5071
   lysine [extracellular] -> lysine [cytosol]
   Genes: SLC7A1

989. HMR_5579
   lysine [cytosol] + ornithine [extracellular] -> lysine [extracellular] + ornithine [cytosol]
   Genes: SLC7A6 or SLC7A5

990. HMR_8917
   lysine [extracellular] + Na+ [extracellular] -> lysine [cytosol] + Na+ [cytosol]
   Genes: SLC22A5 or SLC6A14

991. HMR_5842
   lysine [cytosol] + Na+ [extracellular] + serine [extracellular] -> lysine [extracellular] + Na+ [cytosol] + serine [cytosol]
   Genes: SLC7A6 or SLC7A7

992. HMR_9596
   chloride [extracellular] + lysine [extracellular] + 2 Na+ [extracellular] -> chloride [cytosol] + lysine [cytosol] + 2 Na+ [cytosol]
   Genes: SLC6A9 or SLC6A14

993. HMR_5852
   lysine [cytosol] + Na+ [extracellular] + tryptophan [extracellular] -> lysine [extracellular] + Na+ [cytosol] + tryptophan [cytosol]
   Genes: SLC7A6

994. (reversible)
   lysine [extracellular] + ornithine [cytosol] -> lysine [cytosol] + ornithine [extracellular]
   Genes: SLC7A6 or SLC7A5

995. HMR_5857
   lysine [cytosol] + Na+ [extracellular] + phenylalanine [extracellular] -> lysine [extracellular] + Na+ [cytosol] + phenylalanine [cytosol]
   Genes: SLC7A6

996. HMR_5533
   phenylalanine [cytosol] + tyrosine [extracellular] -> phenylalanine [extracellular] + tyrosine [cytosol]
   Genes: SLC7A5

997. HMR_5682
   Na+ [extracellular] + phenylalanine [extracellular] + tryptophan [cytosol] -> Na+ [cytosol] + phenylalanine [cytosol] + tryptophan [extracellular]
   Genes: SLC7A6

998. HMR_5536
   phenylalanine [cytosol] + proline [extracellular] -> phenylalanine [extracellular] + proline [cytosol]
   Genes: SLC7A5

999. HMR_5683
   Na+ [extracellular] + phenylalanine [extracellular] + tyrosine [cytosol] -> Na+ [cytosol] + phenylalanine [cytosol] + tyrosine [extracellular]
   Genes: SLC7A6

1000. HMR_5538
   phenylalanine [cytosol] + valine [extracellular] -> phenylalanine [extracellular] + valine [cytosol]
   Genes: SLC7A5

1001. HMR_5686
   Na+ [extracellular] + phenylalanine [extracellular] + proline [cytosol] -> Na+ [cytosol] + phenylalanine [cytosol] + proline [extracellular]
   Genes: SLC7A6

1002. HMR_5539
   phenylalanine [cytosol] + threonine [extracellular] -> phenylalanine [extracellular] + threonine [cytosol]
   Genes: SLC7A5

1003. HMR_5688
   Na+ [extracellular] + phenylalanine [extracellular] + valine [cytosol] -> Na+ [cytosol] + phenylalanine [cytosol] + valine [extracellular]
   Genes: SLC7A6

1004. HMR_5637
   Na+ [extracellular] + phenylalanine [cytosol] + serine [extracellular] -> Na+ [cytosol] + phenylalanine [extracellular] + serine [cytosol]
   Genes: SLC7A6 or SLC7A5

1005. HMR_5689
   Na+ [extracellular] + phenylalanine [extracellular] + threonine [cytosol] -> Na+ [cytosol] + phenylalanine [cytosol] + threonine [extracellular]
   Genes: SLC7A6

1006. HMR_5667
   Na+ [extracellular] + phenylalanine [cytosol] + tryptophan [extracellular] -> Na+ [cytosol] + phenylalanine [extracellular] + tryptophan [cytosol]
   Genes: SLC7A6 or SLC7A5

1007. HMR_5858
   arginine [cytosol] + Na+ [extracellular] + phenylalanine [extracellular] -> arginine [extracellular] + Na+ [cytosol] + phenylalanine [cytosol]
   Genes: SLC7A6

1008. HMR_5698
   Na+ [extracellular] + phenylalanine [cytosol] + tyrosine [extracellular] -> Na+ [cytosol] + phenylalanine [extracellular] + tyrosine [cytosol]
   Genes: SLC7A6

1009. HMR_5859
   Na+ [extracellular] + ornithine [cytosol] + phenylalanine [extracellular] -> Na+ [cytosol] + ornithine [extracellular] + phenylalanine [cytosol]
   Genes: SLC7A6

1010. HMR_5094
   ornithine [extracellular] -> ornithine [cytosol]
   Genes: SLC7A1

1011. HMR_5844
   Na+ [extracellular] + ornithine [cytosol] + serine [extracellular] -> Na+ [cytosol] + ornithine [extracellular] + serine [cytosol]
   Genes: SLC7A6

1012. HMR_5508
   serine [cytosol] + valine [extracellular] -> serine [extracellular] + valine [cytosol]
   Genes: SLC7A5

1013. HMR_5636
   Na+ [extracellular] + serine [extracellular] + tryptophan [cytosol] -> Na+ [cytosol] + serine [cytosol] + tryptophan [extracellular]
   Genes: SLC7A6 or SLC7A5

1014. HMR_5509
   serine [cytosol] + threonine [extracellular] -> serine [extracellular] + threonine [cytosol]
   Genes: SLC7A5

1015. HMR_5638
   Na+ [extracellular] + serine [extracellular] + tyrosine [cytosol] -> Na+ [cytosol] + serine [cytosol] + tyrosine [extracellular]
   Genes: SLC7A6 or SLC7A5

1016. HMR_5665
   Na+ [extracellular] + serine [cytosol] + tryptophan [extracellular] -> Na+ [cytosol] + serine [extracellular] + tryptophan [cytosol]
   Genes: SLC7A6 or SLC7A5

1017. HMR_5641
   Na+ [extracellular] + proline [cytosol] + serine [extracellular] -> Na+ [cytosol] + proline [extracellular] + serine [cytosol]
   Genes: SLC7A6 or SLC7A5

1018. HMR_5740
   Na+ [extracellular] + proline [extracellular] + serine [cytosol] -> Na+ [cytosol] + proline [cytosol] + serine [extracellular]
   Genes: SLC7A6

1019. HMR_5527
   proline [cytosol] + tryptophan [extracellular] -> proline [extracellular] + tryptophan [cytosol]
   Genes: SLC7A5

1020. HMR_5742
   Na+ [extracellular] + proline [extracellular] + tryptophan [cytosol] -> Na+ [cytosol] + proline [cytosol] + tryptophan [extracellular]
   Genes: SLC7A6

1021. HMR_5544
   proline [cytosol] + tyrosine [extracellular] -> proline [extracellular] + tyrosine [cytosol]
   Genes: SLC7A5

1022. HMR_5743
   Na+ [extracellular] + phenylalanine [cytosol] + proline [extracellular] -> Na+ [cytosol] + phenylalanine [extracellular] + proline [cytosol]
   Genes: SLC7A6

1023. HMR_5861
   citrulline [cytosol] + Na+ [extracellular] + phenylalanine [extracellular] -> citrulline [extracellular] + Na+ [cytosol] + phenylalanine [cytosol]
   Genes: SLC7A6

1024. HMR_5773
   Na+ [extracellular] + phenylalanine [cytosol] + valine [extracellular] -> Na+ [cytosol] + phenylalanine [extracellular] + valine [cytosol]
   Genes: SLC7A6

1025. Transport of Phenylalanine by Y+Lat1 Or Y+Lat2 with Symport of H
   arginine [cytosol] + H+ [extracellular] + phenylalanine [extracellular] -> arginine [extracellular] + H+ [cytosol] + phenylalanine [cytosol]
   Genes: (SLC7A6 and SLC3A2) or (SLC7A7 and SLC3A2)

1026. HMR_5788
   Na+ [extracellular] + phenylalanine [cytosol] + threonine [extracellular] -> Na+ [cytosol] + phenylalanine [extracellular] + threonine [cytosol]
   Genes: SLC7A6

1027. (reversible)
   phenylalanine [extracellular] -> phenylalanine [cytosol]
   Genes: (SLC7A8 and SLC3A2) or SLC7A5 or SLC16A10 or SLC36A1 or SLC7A1 or SLC43A1 or SLC7A7 or SLC43A2

1028. (reversible)
   glycine [extracellular] + phenylalanine [cytosol] -> glycine [cytosol] + phenylalanine [extracellular]
   Genes: SLC7A5

1029. (reversible)
   phenylalanine [extracellular] + serine [cytosol] -> phenylalanine [cytosol] + serine [extracellular]
   Genes: SLC7A5

1030. (reversible)
   alanine [extracellular] + phenylalanine [cytosol] -> alanine [cytosol] + phenylalanine [extracellular]
   Genes: SLC7A5

1031. (reversible)
   phenylalanine [extracellular] + tryptophan [cytosol] -> phenylalanine [cytosol] + tryptophan [extracellular]
   Genes: SLC7A5

1032. (reversible)
   glutamine [extracellular] + phenylalanine [cytosol] -> glutamine [cytosol] + phenylalanine [extracellular]
   Genes: SLC7A5

1033. (reversible)
   phenylalanine [extracellular] + tyrosine [cytosol] -> phenylalanine [cytosol] + tyrosine [extracellular]
   Genes: SLC7A5

1034. (reversible)
   methionine [extracellular] + phenylalanine [cytosol] -> methionine [cytosol] + phenylalanine [extracellular]
   Genes: SLC7A5

1035. HMR_5771
   methionine [cytosol] + Na+ [extracellular] + valine [extracellular] -> methionine [extracellular] + Na+ [cytosol] + valine [cytosol]
   Genes: SLC7A6

1036. HMR_5849
   methionine [extracellular] + Na+ [extracellular] + ornithine [cytosol] -> methionine [cytosol] + Na+ [cytosol] + ornithine [extracellular]
   Genes: SLC7A6

1037. HMR_5786
   methionine [cytosol] + Na+ [extracellular] + threonine [extracellular] -> methionine [extracellular] + Na+ [cytosol] + threonine [cytosol]
   Genes: SLC7A6

1038. HMR_5851
   citrulline [cytosol] + methionine [extracellular] + Na+ [extracellular] -> citrulline [extracellular] + methionine [cytosol] + Na+ [cytosol]
   Genes: SLC7A6

1039. (reversible)
   glycine [extracellular] + methionine [cytosol] -> glycine [cytosol] + methionine [extracellular]
   Genes: SLC7A5

1040. HMR_9597
   chloride [extracellular] + methionine [extracellular] + 2 Na+ [extracellular] -> chloride [cytosol] + methionine [cytosol] + 2 Na+ [cytosol]
   Genes: SLC6A9 or SLC6A14

1041. (reversible)
   alanine [extracellular] + methionine [cytosol] -> alanine [cytosol] + methionine [extracellular]
   Genes: SLC7A5

1042. Transport of Methionine by Y+Lat1 Or Y+Lat2 with Symporter of H
   arginine [cytosol] + H+ [extracellular] + methionine [extracellular] -> arginine [extracellular] + H+ [cytosol] + methionine [cytosol]
   Genes: (SLC7A6 and SLC3A2) or (SLC7A7 and SLC3A2)

1043. (reversible)
   methionine [extracellular] + serine [cytosol] -> methionine [cytosol] + serine [extracellular]
   Genes: SLC7A5

1044. HMR_5643
   Na+ [extracellular] + serine [extracellular] + valine [cytosol] -> Na+ [cytosol] + serine [cytosol] + valine [extracellular]
   Genes: SLC7A6 or SLC7A5

1045. HMR_5695
   Na+ [extracellular] + serine [cytosol] + tyrosine [extracellular] -> Na+ [cytosol] + serine [extracellular] + tyrosine [cytosol]
   Genes: SLC7A6

1046. HMR_5644
   Na+ [extracellular] + serine [extracellular] + threonine [cytosol] -> Na+ [cytosol] + serine [cytosol] + threonine [extracellular]
   Genes: SLC7A6 or SLC1A5 or SLC1A4

1047. HMR_5770
   Na+ [extracellular] + serine [cytosol] + valine [extracellular] -> Na+ [cytosol] + serine [extracellular] + valine [cytosol]
   Genes: SLC7A6

1048. HMR_5846
   citrulline [cytosol] + Na+ [extracellular] + serine [extracellular] -> citrulline [extracellular] + Na+ [cytosol] + serine [cytosol]
   Genes: SLC7A6

1049. HMR_5785
   Na+ [extracellular] + serine [cytosol] + threonine [extracellular] -> Na+ [cytosol] + serine [extracellular] + threonine [cytosol]
   Genes: SLC7A6 or SLC1A5 or SLC1A4

1050. HMR_6374
   H+ [extracellular] + serine [extracellular] -> H+ [cytosol] + serine [cytosol]
   Genes: SLC36A1 or SLC36A4

1051. (reversible)
   glycine [extracellular] + serine [cytosol] -> glycine [cytosol] + serine [extracellular]
   Genes: SLC7A5 or SLC3A2

1052. HMR_6375
   Na+ [extracellular] + serine [extracellular] -> Na+ [cytosol] + serine [cytosol]
   Genes: SLC6A15 or SLC38A1 or SLC38A2 or SLC6A14

1053. (reversible)
   alanine [extracellular] + serine [cytosol] -> alanine [cytosol] + serine [extracellular]
   Genes: SLC7A5

1054. HMR_6381
   H+ [cytosol] + Na+ [extracellular] + serine [extracellular] -> H+ [extracellular] + Na+ [cytosol] + serine [cytosol]
   Genes: SLC38A5 or SLC38A1 or SLC38A2 or SLC6A14

1055. (reversible)
   proline [extracellular] + serine [cytosol] -> proline [cytosol] + serine [extracellular]
   Genes: SLC7A5

1056. HMR_5564
   proline [cytosol] + valine [extracellular] -> proline [extracellular] + valine [cytosol]
   Genes: SLC7A5

1057. HMR_5744
   Na+ [extracellular] + proline [extracellular] + tyrosine [cytosol] -> Na+ [cytosol] + proline [cytosol] + tyrosine [extracellular]
   Genes: SLC7A6

1058. HMR_5565
   proline [cytosol] + threonine [extracellular] -> proline [extracellular] + threonine [cytosol]
   Genes: SLC7A5

1059. HMR_5748
   Na+ [extracellular] + proline [extracellular] + valine [cytosol] -> Na+ [cytosol] + proline [cytosol] + valine [extracellular]
   Genes: SLC7A6

1060. HMR_5671
   Na+ [extracellular] + proline [cytosol] + tryptophan [extracellular] -> Na+ [cytosol] + proline [extracellular] + tryptophan [cytosol]
   Genes: SLC7A6 or SLC7A5

1061. HMR_5749
   Na+ [extracellular] + proline [extracellular] + threonine [cytosol] -> Na+ [cytosol] + proline [cytosol] + threonine [extracellular]
   Genes: SLC7A6

1062. HMR_5701
   Na+ [extracellular] + proline [cytosol] + tyrosine [extracellular] -> Na+ [cytosol] + proline [extracellular] + tyrosine [cytosol]
   Genes: SLC7A6

1063. HMR_5877
   lysine [cytosol] + Na+ [extracellular] + proline [extracellular] -> lysine [extracellular] + Na+ [cytosol] + proline [cytosol]
   Genes: SLC7A6

1064. HMR_5777
   Na+ [extracellular] + proline [cytosol] + valine [extracellular] -> Na+ [cytosol] + proline [extracellular] + valine [cytosol]
   Genes: SLC7A6

1065. HMR_5878
   arginine [cytosol] + Na+ [extracellular] + proline [extracellular] -> arginine [extracellular] + Na+ [cytosol] + proline [cytosol]
   Genes: SLC7A6

1066. HMR_5792
   Na+ [extracellular] + proline [cytosol] + threonine [extracellular] -> Na+ [cytosol] + proline [extracellular] + threonine [cytosol]
   Genes: SLC7A6

1067. HMR_5879
   Na+ [extracellular] + ornithine [cytosol] + proline [extracellular] -> Na+ [cytosol] + ornithine [extracellular] + proline [cytosol]
   Genes: SLC7A6

1068. Aspartate Intake by System Asct-1 Transporter
   aspartate [extracellular] + Na+ [extracellular] + proline [cytosol] -> aspartate [cytosol] + Na+ [cytosol] + proline [extracellular]
   Genes: SLC1A4

1069. HMR_5880
   histidine [cytosol] + Na+ [extracellular] + proline [extracellular] -> histidine [extracellular] + Na+ [cytosol] + proline [cytosol]
   Genes: SLC7A6

1070. Glutamate Intake by System Asct-1 Transporter
   glutamate [extracellular] + Na+ [extracellular] + proline [cytosol] -> glutamate [cytosol] + Na+ [cytosol] + proline [extracellular]
   Genes: SLC1A4

1071. HMR_4931
   cystine [extracellular] + glutamate [cytosol] -> cystine [cytosol] + glutamate [extracellular]
   Genes: SLC7A11 and SLC3A2

1072. HMR_5330
   glutamate [extracellular] + Na+ [extracellular] -> glutamate [cytosol] + Na+ [cytosol]
   Genes: SLC25A20

1073. HMR_5122
   glutamate [cytosol] + H+ [cytosol] -> glutamate [mitochondria] + H+ [mitochondria]
   Genes: SLC25A22

1074. HMR_5881
   citrulline [cytosol] + Na+ [extracellular] + proline [extracellular] -> citrulline [extracellular] + Na+ [cytosol] + proline [cytosol]
   Genes: SLC7A6

1075. (reversible)
   glycine [extracellular] + proline [cytosol] -> glycine [cytosol] + proline [extracellular]
   Genes: SLC7A5

1076. HMR_6373
   H+ [extracellular] + proline [extracellular] -> H+ [cytosol] + proline [cytosol]
   Genes: SLC36A1 or SLC36A4

1077. (reversible)
   alanine [extracellular] + proline [cytosol] -> alanine [cytosol] + proline [extracellular]
   Genes: SLC7A5

1078. (reversible)
   proline [extracellular] + tryptophan [cytosol] -> proline [cytosol] + tryptophan [extracellular]
   Genes: SLC7A5

1079. (reversible)
   glutamine [extracellular] + proline [cytosol] -> glutamine [cytosol] + proline [extracellular]
   Genes: SLC7A5

1080. (reversible)
   proline [extracellular] + tyrosine [cytosol] -> proline [cytosol] + tyrosine [extracellular]
   Genes: SLC7A5

1081. (reversible)
   methionine [extracellular] + proline [cytosol] -> methionine [cytosol] + proline [extracellular]
   Genes: SLC7A5

1082. (reversible)
   proline [extracellular] + valine [cytosol] -> proline [cytosol] + valine [extracellular]
   Genes: SLC7A5

1083. (reversible)
   phenylalanine [extracellular] + proline [cytosol] -> phenylalanine [cytosol] + proline [extracellular]
   Genes: SLC7A5

1084. (reversible)
   cysteine [extracellular] + phenylalanine [cytosol] -> cysteine [cytosol] + phenylalanine [extracellular]
   Genes: SLC7A5

1085. (reversible)
   phenylalanine [extracellular] + valine [cytosol] -> phenylalanine [cytosol] + valine [extracellular]
   Genes: SLC7A5

1086. HMR_5314
   Na+ [extracellular] + valine [extracellular] -> Na+ [cytosol] + valine [cytosol]
   Genes: SLC6A15 or SLC6A14

1087. HMR_5089
   valine [cytosol] -> valine [extracellular]
   Genes: (SLC7A8 and SLC3A2) or SLC7A5 or SLC36A1 or SLC7A1 or SLC43A1 or SLC7A7 or SLC43A2

1088. HMR_5529
   tryptophan [cytosol] + valine [extracellular] -> tryptophan [extracellular] + valine [cytosol]
   Genes: SLC7A5

1089. HMR_5530
   threonine [cytosol] + tryptophan [extracellular] -> threonine [extracellular] + tryptophan [cytosol]
   Genes: SLC7A5

1090. HMR_5091
   threonine [extracellular] -> threonine [cytosol]
   Genes: (SLC7A8 and SLC3A2) or SLC7A5 or SLC36A1 or SLC7A1 or SLC43A1 or SLC7A7 or SLC43A2

1091. HMR_5547
   threonine [cytosol] + tyrosine [extracellular] -> threonine [extracellular] + tyrosine [cytosol]
   Genes: SLC7A5

1092. HMR_5326
   Na+ [extracellular] + threonine [extracellular] -> Na+ [cytosol] + threonine [cytosol]
   Genes: SLC6A15 or SLC38A1 or SLC38A2 or SLC6A14

1093. HMR_5572
   threonine [cytosol] + valine [extracellular] -> threonine [extracellular] + valine [cytosol]
   Genes: SLC7A5

1094. HMR_5787
   Na+ [extracellular] + threonine [extracellular] + tryptophan [cytosol] -> Na+ [cytosol] + threonine [cytosol] + tryptophan [extracellular]
   Genes: SLC7A6

1095. HMR_5674
   Na+ [extracellular] + threonine [cytosol] + tryptophan [extracellular] -> Na+ [cytosol] + threonine [extracellular] + tryptophan [cytosol]
   Genes: SLC7A6 or SLC7A5

1096. HMR_5789
   Na+ [extracellular] + threonine [extracellular] + tyrosine [cytosol] -> Na+ [cytosol] + threonine [cytosol] + tyrosine [extracellular]
   Genes: SLC7A6

1097. HMR_5704
   Na+ [extracellular] + threonine [cytosol] + tyrosine [extracellular] -> Na+ [cytosol] + threonine [extracellular] + tyrosine [cytosol]
   Genes: SLC7A6

1098. HMR_5794
   Na+ [extracellular] + threonine [extracellular] + valine [cytosol] -> Na+ [cytosol] + threonine [cytosol] + valine [extracellular]
   Genes: SLC7A6

1099. HMR_5779
   Na+ [extracellular] + threonine [cytosol] + valine [extracellular] -> Na+ [cytosol] + threonine [extracellular] + valine [cytosol]
   Genes: SLC7A6

1100. HMR_5892
   lysine [cytosol] + Na+ [extracellular] + threonine [extracellular] -> lysine [extracellular] + Na+ [cytosol] + threonine [cytosol]
   Genes: SLC7A6

1101. (reversible)
   glycine [extracellular] + threonine [cytosol] -> glycine [cytosol] + threonine [extracellular]
   Genes: SLC7A5 or SLC3A2

1102. HMR_5893
   arginine [cytosol] + Na+ [extracellular] + threonine [extracellular] -> arginine [extracellular] + Na+ [cytosol] + threonine [cytosol]
   Genes: SLC7A6

1103. (reversible)
   alanine [extracellular] + threonine [cytosol] -> alanine [cytosol] + threonine [extracellular]
   Genes: SLC7A5

1104. HMR_5894
   Na+ [extracellular] + ornithine [cytosol] + threonine [extracellular] -> Na+ [cytosol] + ornithine [extracellular] + threonine [cytosol]
   Genes: SLC7A6

1105. (reversible)
   glutamine [extracellular] + threonine [cytosol] -> glutamine [cytosol] + threonine [extracellular]
   Genes: SLC7A5 or SLC3A2

1106. HMR_5895
   histidine [cytosol] + Na+ [extracellular] + threonine [extracellular] -> histidine [extracellular] + Na+ [cytosol] + threonine [cytosol]
   Genes: SLC7A6

1107. (reversible)
   serine [extracellular] + threonine [cytosol] -> serine [cytosol] + threonine [extracellular]
   Genes: SLC7A5

1108. HMR_5896
   citrulline [cytosol] + Na+ [extracellular] + threonine [extracellular] -> citrulline [extracellular] + Na+ [cytosol] + threonine [cytosol]
   Genes: SLC7A6

1109. (reversible)
   methionine [extracellular] + threonine [cytosol] -> methionine [cytosol] + threonine [extracellular]
   Genes: SLC7A5

1110. (reversible)
   threonine [extracellular] + tryptophan [cytosol] -> threonine [cytosol] + tryptophan [extracellular]
   Genes: SLC7A5

1111. (reversible)
   phenylalanine [extracellular] + threonine [cytosol] -> phenylalanine [cytosol] + threonine [extracellular]
   Genes: SLC7A5

1112. (reversible)
   threonine [extracellular] + tyrosine [cytosol] -> threonine [cytosol] + tyrosine [extracellular]
   Genes: SLC7A5

1113. (reversible)
   cysteine [extracellular] + threonine [cytosol] -> cysteine [cytosol] + threonine [extracellular]
   Genes: SLC7A5

1114. (reversible)
   threonine [extracellular] + valine [cytosol] -> threonine [cytosol] + valine [extracellular]
   Genes: SLC7A5

1115. (reversible)
   leucine [extracellular] + threonine [cytosol] -> leucine [cytosol] + threonine [extracellular]
   Genes: SLC7A5

1116. (reversible)
   proline [extracellular] + threonine [cytosol] -> proline [cytosol] + threonine [extracellular]
   Genes: SLC7A5

1117. (reversible)
   cysteine [extracellular] + proline [cytosol] -> cysteine [cytosol] + proline [extracellular]
   Genes: SLC7A5

1118. (reversible)
   leucine [extracellular] + proline [cytosol] -> leucine [cytosol] + proline [extracellular]
   Genes: SLC7A5

1119. (reversible)
   asparagine [extracellular] + proline [cytosol] -> asparagine [cytosol] + proline [extracellular]
   Genes: SLC7A5

1120. (reversible)
   homoserine [extracellular] + proline [cytosol] -> homoserine [cytosol] + proline [extracellular]
   Genes: SLC7A5

1121. (reversible)
   isoleucine [extracellular] + proline [cytosol] -> isoleucine [cytosol] + proline [extracellular]
   Genes: SLC7A5

1122. Transport of L-Proline   via Proton Symport, Reversible, Lysosomal (reversible), EC 1.14.11.2
   H+ [cytosol] + proline [cytosol] -> H+ [lysosome] + proline [lysosome]
   Genes: SLC36A1

1123. HMR_5059
   proline [lysosome] -> proline [cytosol]
   Genes: SLC36A1

1124. Transport of L-Proline   via Proton Symport, Reversible, Lysosomal, EC 1.14.11.2
   H+ [lysosome] + proline [lysosome] -> H+ [cytosol] + proline [cytosol]
   Genes: SLC36A1

1125. (reversible)
   asparagine [extracellular] + threonine [cytosol] -> asparagine [cytosol] + threonine [extracellular]
   Genes: SLC7A5

1126. (reversible)
   homoserine [extracellular] + threonine [cytosol] -> homoserine [cytosol] + threonine [extracellular]
   Genes: SLC7A5

1127. (reversible)
   isoleucine [extracellular] + threonine [cytosol] -> isoleucine [cytosol] + threonine [extracellular]
   Genes: SLC7A5

1128. HMR_5546
   tyrosine [cytosol] + valine [extracellular] -> tyrosine [extracellular] + valine [cytosol]
   Genes: SLC7A5

1129. HMR_5524
   tryptophan [cytosol] + tyrosine [extracellular] -> tryptophan [extracellular] + tyrosine [cytosol]
   Genes: SLC7A5

1130. HMR_5668
   Na+ [extracellular] + tryptophan [extracellular] + tyrosine [cytosol] -> Na+ [cytosol] + tryptophan [cytosol] + tyrosine [extracellular]
   Genes: SLC7A6 or SLC7A5

1131. HMR_5080
   tryptophan [cytosol] -> tryptophan [extracellular]
   Genes: (SLC7A8 and SLC3A2) or SLC7A5 or SLC16A10 or SLC36A1 or SLC7A1 or SLC43A1 or SLC7A7 or SLC43A2

1132. HMR_5673
   Na+ [extracellular] + tryptophan [extracellular] + valine [cytosol] -> Na+ [cytosol] + tryptophan [cytosol] + valine [extracellular]
   Genes: SLC7A6 or SLC7A5

1133. HMR_5697
   Na+ [extracellular] + tryptophan [cytosol] + tyrosine [extracellular] -> Na+ [cytosol] + tryptophan [extracellular] + tyrosine [cytosol]
   Genes: SLC7A6

1134. HMR_5853
   arginine [cytosol] + Na+ [extracellular] + tryptophan [extracellular] -> arginine [extracellular] + Na+ [cytosol] + tryptophan [cytosol]
   Genes: SLC7A6

1135. HMR_5772
   Na+ [extracellular] + tryptophan [cytosol] + valine [extracellular] -> Na+ [cytosol] + tryptophan [extracellular] + valine [cytosol]
   Genes: SLC7A6

1136. HMR_5854
   Na+ [extracellular] + ornithine [cytosol] + tryptophan [extracellular] -> Na+ [cytosol] + ornithine [extracellular] + tryptophan [cytosol]
   Genes: SLC7A6

1137. Transport of 3-Hydroxy-L-Kynurenine
   tryptophan [cytosol] + 3-hydroxy-L-kynurenine [extracellular] -> 3-hydroxy-L-kynurenine [cytosol] + tryptophan [extracellular]
   Genes: SLC7A5

1138. Transport of 3-Hydroxy-L-Kynurenine (reversible)
   3-hydroxy-L-kynurenine [cytosol] + tryptophan [extracellular] -> tryptophan [cytosol] + 3-hydroxy-L-kynurenine [extracellular]
   Genes: SLC7A5

1139. (reversible)
   glycine [extracellular] + tryptophan [cytosol] -> glycine [cytosol] + tryptophan [extracellular]
   Genes: SLC7A5

1140. HMR_5856
   citrulline [cytosol] + Na+ [extracellular] + tryptophan [extracellular] -> citrulline [extracellular] + Na+ [cytosol] + tryptophan [cytosol]
   Genes: SLC7A6

1141. (reversible)
   alanine [extracellular] + tryptophan [cytosol] -> alanine [cytosol] + tryptophan [extracellular]
   Genes: SLC7A5

1142. (reversible)
   tryptophan [extracellular] -> tryptophan [cytosol]
   Genes: (SLC7A8 and SLC3A2) or SLC7A5 or SLC16A10 or SLC36A1 or SLC7A1 or SLC43A1 or SLC7A7 or SLC43A2

1143. (reversible)
   serine [extracellular] + tryptophan [cytosol] -> serine [cytosol] + tryptophan [extracellular]
   Genes: SLC7A5

1144. (reversible)
   tryptophan [extracellular] + tyrosine [cytosol] -> tryptophan [cytosol] + tyrosine [extracellular]
   Genes: SLC7A5

1145. (reversible)
   methionine [extracellular] + tryptophan [cytosol] -> methionine [cytosol] + tryptophan [extracellular]
   Genes: SLC7A5

1146. (reversible)
   tryptophan [extracellular] + valine [cytosol] -> tryptophan [cytosol] + valine [extracellular]
   Genes: SLC7A5

1147. (reversible)
   cysteine [extracellular] + tryptophan [cytosol] -> cysteine [cytosol] + tryptophan [extracellular]
   Genes: SLC7A5

1148. HMR_5774
   Na+ [extracellular] + tyrosine [cytosol] + valine [extracellular] -> Na+ [cytosol] + tyrosine [extracellular] + valine [cytosol]
   Genes: SLC7A6

1149. HMR_5703
   Na+ [extracellular] + tyrosine [extracellular] + valine [cytosol] -> Na+ [cytosol] + tyrosine [cytosol] + valine [extracellular]
   Genes: SLC7A6

1150. Vesicular Transport
   tyrosine [cytosol] -> tyrosine [mitochondria]

1151. (reversible)
   glycine [extracellular] + tyrosine [cytosol] -> glycine [cytosol] + tyrosine [extracellular]
   Genes: SLC7A5

1152. HMR_5862
   lysine [cytosol] + Na+ [extracellular] + tyrosine [extracellular] -> lysine [extracellular] + Na+ [cytosol] + tyrosine [cytosol]
   Genes: SLC7A6

1153. (reversible)
   alanine [extracellular] + tyrosine [cytosol] -> alanine [cytosol] + tyrosine [extracellular]
   Genes: SLC7A5

1154. HMR_5863
   arginine [cytosol] + Na+ [extracellular] + tyrosine [extracellular] -> arginine [extracellular] + Na+ [cytosol] + tyrosine [cytosol]
   Genes: SLC7A6

1155. (reversible)
   glutamine [extracellular] + tyrosine [cytosol] -> glutamine [cytosol] + tyrosine [extracellular]
   Genes: SLC7A5

1156. HMR_5864
   Na+ [extracellular] + ornithine [cytosol] + tyrosine [extracellular] -> Na+ [cytosol] + ornithine [extracellular] + tyrosine [cytosol]
   Genes: SLC7A6

1157. (reversible)
   serine [extracellular] + tyrosine [cytosol] -> serine [cytosol] + tyrosine [extracellular]
   Genes: SLC7A5

1158. HMR_5866
   citrulline [cytosol] + Na+ [extracellular] + tyrosine [extracellular] -> citrulline [extracellular] + Na+ [cytosol] + tyrosine [cytosol]
   Genes: SLC7A6

1159. (reversible)
   methionine [extracellular] + tyrosine [cytosol] -> methionine [cytosol] + tyrosine [extracellular]
   Genes: SLC7A5

1160. (reversible)
   tyrosine [extracellular] -> tyrosine [cytosol]
   Genes: (SLC7A8 and SLC3A2) or SLC7A5 or SLC16A10 or SLC36A1 or SLC7A1 or SLC43A1 or SLC7A7 or SLC43A2

1161. (reversible)
   cysteine [extracellular] + tyrosine [cytosol] -> cysteine [cytosol] + tyrosine [extracellular]
   Genes: SLC7A5

1162. (reversible)
   tyrosine [extracellular] + valine [cytosol] -> tyrosine [cytosol] + valine [extracellular]
   Genes: SLC7A5

1163. (reversible)
   leucine [extracellular] + tyrosine [cytosol] -> leucine [cytosol] + tyrosine [extracellular]
   Genes: SLC7A5

1164. (reversible)
   asparagine [extracellular] + tyrosine [cytosol] -> asparagine [cytosol] + tyrosine [extracellular]
   Genes: SLC7A5

1165. HMR_5887
   lysine [cytosol] + Na+ [extracellular] + valine [extracellular] -> lysine [extracellular] + Na+ [cytosol] + valine [cytosol]
   Genes: SLC7A6

1166. (reversible)
   glycine [extracellular] + valine [cytosol] -> glycine [cytosol] + valine [extracellular]
   Genes: SLC7A5

1167. HMR_5888
   arginine [cytosol] + Na+ [extracellular] + valine [extracellular] -> arginine [extracellular] + Na+ [cytosol] + valine [cytosol]
   Genes: SLC7A6

1168. (reversible)
   alanine [extracellular] + valine [cytosol] -> alanine [cytosol] + valine [extracellular]
   Genes: SLC7A5

1169. HMR_5889
   Na+ [extracellular] + ornithine [cytosol] + valine [extracellular] -> Na+ [cytosol] + ornithine [extracellular] + valine [cytosol]
   Genes: SLC7A6

1170. (reversible)
   glutamine [extracellular] + valine [cytosol] -> glutamine [cytosol] + valine [extracellular]
   Genes: SLC7A5

1171. HMR_5890
   histidine [cytosol] + Na+ [extracellular] + valine [extracellular] -> histidine [extracellular] + Na+ [cytosol] + valine [cytosol]
   Genes: SLC7A6

1172. (reversible)
   serine [extracellular] + valine [cytosol] -> serine [cytosol] + valine [extracellular]
   Genes: SLC7A5

1173. HMR_5891
   citrulline [cytosol] + Na+ [extracellular] + valine [extracellular] -> citrulline [extracellular] + Na+ [cytosol] + valine [cytosol]
   Genes: SLC7A6

1174. (reversible)
   methionine [extracellular] + valine [cytosol] -> methionine [cytosol] + valine [extracellular]
   Genes: SLC7A5

1175. HMR_9598
   chloride [extracellular] + 2 Na+ [extracellular] + valine [extracellular] -> chloride [cytosol] + 2 Na+ [cytosol] + valine [cytosol]
   Genes: SLC6A9 or SLC6A14

1176. (reversible)
   cysteine [extracellular] + valine [cytosol] -> cysteine [cytosol] + valine [extracellular]
   Genes: SLC7A5

1177. (reversible)
   valine [extracellular] -> valine [cytosol]
   Genes: (SLC7A8 and SLC3A2) or SLC7A5 or SLC36A1 or SLC7A1 or SLC43A1 or SLC7A7 or SLC43A2

1178. (reversible)
   leucine [extracellular] + valine [cytosol] -> leucine [cytosol] + valine [extracellular]
   Genes: SLC7A5

1179. (reversible)
   asparagine [extracellular] + valine [cytosol] -> asparagine [cytosol] + valine [extracellular]
   Genes: SLC7A5

1180. (reversible)
   homoserine [extracellular] + valine [cytosol] -> homoserine [cytosol] + valine [extracellular]
   Genes: SLC7A5

1181. (reversible)
   isoleucine [extracellular] + valine [cytosol] -> isoleucine [cytosol] + valine [extracellular]
   Genes: SLC7A5

1182. HMR_8735
   H+ [cytosol] + 2 Na+ [extracellular] + serine [extracellular] -> H+ [extracellular] + 2 Na+ [cytosol] + serine [cytosol]
   Genes: SLC38A5

1183. HMR_9600
   chloride [extracellular] + 2 Na+ [extracellular] + serine [extracellular] -> chloride [cytosol] + 2 Na+ [cytosol] + serine [cytosol]
   Genes: SLC6A9 or SLC6A14

1184. HMR_6301
   lysine [mitochondria] + ornithine [cytosol] + H+ [inner mitochondria] -> H+ [mitochondria] + lysine [cytosol] + ornithine [mitochondria]
   Genes: SLC25A15

1185. HMR_6302
   lysine [cytosol] + ornithine [mitochondria] + H+ [inner mitochondria] -> H+ [mitochondria] + lysine [mitochondria] + ornithine [cytosol]
   Genes: SLC25A15

1186. HMR_6321
   H+ [cytosol] + lysine [mitochondria] -> H+ [mitochondria] + lysine [cytosol]
   Genes: SLC25A15

1187. HMR_6307
   arginine [mitochondria] + ornithine [cytosol] + H+ [inner mitochondria] -> arginine [cytosol] + H+ [mitochondria] + ornithine [mitochondria]
   Genes: SLC25A15

1188. HMR_6308
   arginine [cytosol] + ornithine [mitochondria] + H+ [inner mitochondria] -> arginine [mitochondria] + H+ [mitochondria] + ornithine [cytosol]
   Genes: SLC25A15

1189. HMR_6324
   arginine [mitochondria] + H+ [cytosol] -> arginine [cytosol] + H+ [mitochondria]
   Genes: SLC25A15

1190. HMR_6323
   arginine [cytosol] + H+ [inner mitochondria] -> arginine [mitochondria] + H+ [mitochondria]
   Genes: SLC25A15

1191. Arginine Mitochondrial Transport via Ornithine Carrier (reversible), EC 4.3.2.1
   arginine [mitochondria] + H+ [cytosol] -> arginine [cytosol] + H+ [mitochondria]
   Genes: SLC25A15

1192. Arginine Mitochondrial Transport via Ornithine Carrier, EC 4.3.2.1
   arginine [cytosol] + H+ [mitochondria] -> arginine [mitochondria] + H+ [cytosol]
   Genes: SLC25A15

1193. HMR_6314
   histidine [mitochondria] + ornithine [cytosol] + H+ [inner mitochondria] -> H+ [mitochondria] + histidine [cytosol] + ornithine [mitochondria]
   Genes: SLC25A15

1194. HMR_6313
   H+ [cytosol] + histidine [cytosol] + ornithine [mitochondria] -> H+ [mitochondria] + histidine [mitochondria] + ornithine [cytosol]
   Genes: SLC25A15

1195. HMR_6317
   citrulline [mitochondria] + ornithine [cytosol] + H+ [inner mitochondria] -> citrulline [cytosol] + H+ [mitochondria] + ornithine [mitochondria]
   Genes: SLC25A15

1196. HMR_6318
   citrulline [cytosol] + H+ [cytosol] + ornithine [mitochondria] -> citrulline [mitochondria] + H+ [mitochondria] + ornithine [cytosol]
   Genes: SLC25A15

1197. HMR_6327
   citrulline [mitochondria] + H+ [inner mitochondria] -> citrulline [cytosol] + H+ [mitochondria]
   Genes: SLC25A15

1198. Citrulline Mitochondrial Transport via Proton Antiport (reversible), EC 3.2.1.14
   citrulline [cytosol] -> citrulline [mitochondria]
   Genes: SLC25A15

1199. Citrulline Mitochondrial Transport via Proton Antiport, EC 3.2.1.14
   citrulline [mitochondria] -> citrulline [cytosol]
   Genes: SLC25A15

1200. HMR_5105
   H+ [cytosol] + ornithine [mitochondria] -> H+ [mitochondria] + ornithine [cytosol]
   Genes: SLC25A15

1201. HMR_8731
   sarcosine [cytosol] -> sarcosine [mitochondria]

1202. (reversible)
   sarcosine [mitochondria] -> sarcosine [cytosol]

1203. HMR_3850
   sarcosine [cytosol] -> sarcosine [peroxisome]

1204. (reversible)
   sarcosine [peroxisome] -> sarcosine [cytosol]

1205. Transport of Glycine   via Proton Symport, Reversible, Lysosomal, EC 2.7.1.31
   glycine [lysosome] + H+ [lysosome] -> glycine [cytosol] + H+ [cytosol]
   Genes: SLC36A1

1206. HMR_6525
   chloride [extracellular] + HCO3- [cytosol] -> chloride [cytosol] + HCO3- [extracellular]
   Genes: CELSR3 or SLC4A2

1207. Transport of Deoxycholate, Antiport with Bicarbonate
   3alpha,12alpha-dihydroxy-5beta-cholanate [cytosol] + HCO3- [extracellular] -> HCO3- [cytosol] + 3alpha,12alpha-dihydroxy-5beta-cholanate [extracellular]

1208. Transport of Deoxycholate, Antiport with Bicarbonate (reversible)
   HCO3- [cytosol] + 3alpha,12alpha-dihydroxy-5beta-cholanate [extracellular] -> 3alpha,12alpha-dihydroxy-5beta-cholanate [cytosol] + HCO3- [extracellular]

1209. (reversible)
   glutathionyl-leukotriene C4 [extracellular] + HCO3- [extracellular] + sulfoglycolithocholate [cytosol] -> glutathionyl-leukotriene C4 [cytosol] + HCO3- [cytosol] + sulfoglycolithocholate [extracellular]
   Genes: SLCO1A2 and SLCO1B3

1210. HMR_5443
   ATP [cytosol] + glutathionyl-leukotriene C4 [cytosol] + H2O [cytosol] -> ADP [cytosol] + glutathionyl-leukotriene C4 [extracellular] + Pi [cytosol]
   Genes: ABCC5

1211. (reversible)
   glutathionyl-leukotriene C4 [extracellular] + HCO3- [extracellular] + thyroxine [cytosol] -> glutathionyl-leukotriene C4 [cytosol] + HCO3- [cytosol] + thyroxine [extracellular]
   Genes: SLCO1A2 and SLCO1B3

1212. HMR_6086
   glutathionyl-leukotriene C4 [cytosol] + HCO3- [cytosol] + sulfoglycolithocholate [extracellular] -> glutathionyl-leukotriene C4 [extracellular] + HCO3- [extracellular] + sulfoglycolithocholate [cytosol]
   Genes: SLCO1A2 and SLCO1B3

1213. (reversible)
   HCO3- [extracellular] + S-glutathionyl-ethacrynic acid [extracellular] + triiodothyronine [cytosol] -> HCO3- [cytosol] + S-glutathionyl-ethacrynic acid [cytosol] + triiodothyronine [extracellular]
   Genes: SLCO1A2 and SLCO1B3

1214. HMR_1878
   HCO3- [cytosol] + taurocholate [extracellular] -> HCO3- [extracellular] + taurocholate [cytosol]
   Genes: SLCO4A1

1215. (reversible)
   estrone 3-sulfate [cytosol] + HCO3- [extracellular] + S-glutathionyl-2-4-dinitrobenzene [extracellular] -> estrone 3-sulfate [extracellular] + HCO3- [cytosol] + S-glutathionyl-2-4-dinitrobenzene [cytosol]
   Genes: SLCO1B1

1216. HMR_6129
   estrone 3-sulfate [extracellular] + HCO3- [cytosol] -> estrone 3-sulfate [cytosol] + HCO3- [extracellular]
   Genes: SLCO4A1 or SLCO3A1

1217. HMR 7944
   estrone 3-sulfate [cytosol] -> estrone 3-sulfate [endoplasmic reticulum]

1218. (reversible)
   estrone 3-sulfate [endoplasmic reticulum] -> estrone 3-sulfate [cytosol]

1219. 12-Dehydrocholic acid transport via bicarbonate countertransport (reversible)
   HCO3- [extracellular] + 12-Dehydrocholic acid; 12-Oxodeoxycholic acid; 12oxo-3alpha,7alpha-Dihydroxy-5beta-cholan-24-oic acid [cytosol] -> HCO3- [cytosol] + 12-Dehydrocholic acid; 12-Oxodeoxycholic acid; 12oxo-3alpha,7alpha-Dihydroxy-5beta-cholan-24-oic acid [extracellular]
   Genes: SLC51A

1220. 12-Dehydrocholic acid transport via bicarbonate countertransport
   HCO3- [cytosol] + 12-Dehydrocholic acid; 12-Oxodeoxycholic acid; 12oxo-3alpha,7alpha-Dihydroxy-5beta-cholan-24-oic acid [extracellular] -> HCO3- [extracellular] + 12-Dehydrocholic acid; 12-Oxodeoxycholic acid; 12oxo-3alpha,7alpha-Dihydroxy-5beta-cholan-24-oic acid [cytosol]
   Genes: SLC51A

1221. 12-Dehydrocholic acid ABC bile acid transporter
   ATP [cytosol] + H2O [cytosol] + 12-Dehydrocholic acid; 12-Oxodeoxycholic acid; 12oxo-3alpha,7alpha-Dihydroxy-5beta-cholan-24-oic acid [cytosol] -> ADP [cytosol] + H+ [cytosol] + Pi [cytosol] + 12-Dehydrocholic acid; 12-Oxodeoxycholic acid; 12oxo-3alpha,7alpha-Dihydroxy-5beta-cholan-24-oic acid [extracellular]
   Genes: ABCC4

1222. 3-Dehydrochenodeoxycholic acid transport via bicarbonate countertransport (reversible)
   HCO3- [extracellular] + 3-Dehydrochenodeoxychollyc acid; 7oxo-3alpha-hydroxy-5beta-cholan-24-oic acid [cytosol] -> HCO3- [cytosol] + 3-Dehydrochenodeoxychollyc acid; 7oxo-3alpha-hydroxy-5beta-cholan-24-oic acid [extracellular]
   Genes: SLC51A

1223. 3-Dehydrochenodeoxycholic acid transport via bicarbonate countertransport
   HCO3- [cytosol] + 3-Dehydrochenodeoxychollyc acid; 7oxo-3alpha-hydroxy-5beta-cholan-24-oic acid [extracellular] -> HCO3- [extracellular] + 3-Dehydrochenodeoxychollyc acid; 7oxo-3alpha-hydroxy-5beta-cholan-24-oic acid [cytosol]
   Genes: SLC51A

Subsystem: Transport reactions